SRR9205668.asm1 (Gibbons-Lab/2021_microbiome_course_data): Fatty acid synthesis
Organism: an organism or community that the file does not name
4 reactions and 6 genes.
The model file names no subsystems; reactions are grouped by the subsystem or pathway that their identifiers have in BiGG, VMH, KEGG or MetaCyc, so a group may be only a fragment of its pathway.

1. Fatty acid biosynthesis (n-C14:1) (FASC141ACP)
   Dodecanoyl-ACP (n-C12:0ACP) + 2 H+ + Malonyl-[acyl-carrier protein] + Nicotinamide adenine dinucleotide phosphate - reduced => Acyl carrier protein + CO2 + H2O + Nicotinamide adenine dinucleotide phosphate + Cis-tetradec-7-enoyl-[acyl-carrier protein] (n-C14:1)  (cytosol)
   Genes: (k141_13_165 and k141_31_20 and k141_3_22) or (k141_13_165 and k141_28_57 and k141_31_20 and k141_3_22)

2. B-ketoacyl synthetase (octadecanoate) (KAS13), EC 2.3.1.41
   Acetyl-CoA + 23 H+ + 8 Malonyl CoA + 16 Nicotinamide adenine dinucleotide phosphate - reduced => 8 CO2 + 9 Coenzyme A + 7 H2O + 16 Nicotinamide adenine dinucleotide phosphate + Octadecanoate (n-C18:0)  (cytosol)
   Genes: (k141_13_165 and k141_28_57 and k141_35_115 and k141_3_22) or (k141_13_165 and k141_28_57 and k141_35_115 and k141_36_165 and k141_3_22)

3. B-ketoacyl synthetase (n-C18:1) (KAS17)
   Acetyl-CoA + 22 H+ + 8 Malonyl CoA + 15 Nicotinamide adenine dinucleotide phosphate - reduced => 8 CO2 + 9 Coenzyme A + 7 H2O + 15 Nicotinamide adenine dinucleotide phosphate + Octadecenoate (n-C18:1)  (cytosol)
   Genes: (k141_13_165 and k141_28_57 and k141_35_115 and k141_3_22) or (k141_13_165 and k141_28_57 and k141_35_115 and k141_36_165 and k141_3_22)

4. B-ketoacyl synthetase (n-C16:1) (KAS7)
   Acetyl-CoA + 19 H+ + 7 Malonyl CoA + 13 Nicotinamide adenine dinucleotide phosphate - reduced => 7 CO2 + 8 Coenzyme A + 6 H2O + Hexadecenoate (n-C16:1) + 13 Nicotinamide adenine dinucleotide phosphate  (cytosol)
   Genes: (k141_13_165 and k141_28_57 and k141_35_115 and k141_3_22) or (k141_13_165 and k141_28_57 and k141_35_115 and k141_36_165 and k141_3_22)